One subsystem of Path2Models BMID000000141356, a genome-scale metabolic model of Zymomonas mobilis subsp. pomaceae (strain ATCC 29192 / JCM 10191 / NBRC 13757 / NCIMB 11200 / NRRL B-4491): 3 reactions and 3 genes.
The model assigns no subsystems; reactions are grouped by the KEGG pathway of their KEGG reaction, so a group may be only a fragment of its pathway. Arrows are two-way because the pipeline did not curate directions.

1. D-Ribulose-5-phosphate 3-epimerase, EC 5.1.3.1
   D-xylulose 5-phosphate(2-) ⇌ D-ribulose 5-phosphate(2-)  (intracellular)
   Genes: Zymop_1144

2. UTP:alpha-D-glucose-1-phosphate uridylyltransferase, EC 2.7.7.9
   H(+) + diphosphate(3-) + UDP-D-glucose(2-) ⇌ H(+) + UTP (3-) + alpha-D-glucose 1-phosphate(2-)  (intracellular)
   Genes: Zymop_1359

3. UDP-glucose:NAD+ 6-oxidoreductase, EC 1.1.1.22
   H2O + UDP-D-glucose(2-) + 2 NAD(+) ⇌ 3 H(+) + 2 NADH(2-) + UDP-alpha-D-glucuronate(3-)  (intracellular)
   Genes: Zymop_0445

Subsystem: Pentose and glucuronate interconversions